A KEGG organism pathway
Organism: Bacillus subtilis subsp. subtilis 6051-HGW (Prokaryotes > Bacteria > Bacilli > Bacillus)
The steps and any description are KEGG's general ones. This genome's genes are matched to them by orthology.

Reactions:
Propanoyl-CoA <=> Propenoyl-CoA. Electron-transferring flavoprotein + Propanoyl-CoA <=> Reduced electron-transferring flavoprotein + Propenoyl-CoA (R04432, EC 1.3.8.1). Catalysed by butyryl-CoA dehydrogenase: acdA (BSU6051_37170).
3-Oxopropanoate => Acetyl-CoA. 3-Oxopropanoate + CoA + NAD+ <=> Acetyl-CoA + CO2 + NADH + H+ (R00705, EC 1.2.1.18, 1.2.1.27). Catalysed by malonate-semialdehyde dehydrogenase (acetylating) / methylmalonate-semialdehyde dehydrogenase: mmsA (BSU6051_39760).
3-Oxopropanoate => Acetyl-CoA. 3-Oxopropanoate + CoA + NADP+ <=> Acetyl-CoA + CO2 + NADPH + H+ (R00706, EC 1.2.1.18). Catalysed by malonate-semialdehyde dehydrogenase (acetylating) / methylmalonate-semialdehyde dehydrogenase: mmsA.
Propanoyl-CoA => (S)-Methylmalonyl-CoA. ATP + Propanoyl-CoA + HCO3- <=> ADP + Orthophosphate + (S)-Methylmalonyl-CoA (R01859, EC 6.4.1.3). Catalysed by propionyl-CoA carboxylase beta subunit: yqjD (BSU6051_23920).
(S)-Methylmalonyl-CoA <=> (R)-Methylmalonyl-CoA. (R)-Methylmalonyl-CoA <=> (S)-Methylmalonyl-CoA (R02765, EC 5.1.99.1). Catalysed by methylmalonyl-CoA/ethylmalonyl-CoA epimerase: yqjC (BSU6051_23930).
Oxaloacetate + Propanoyl-CoA <=> 2-Methylcitrate. 2-Methylcitrate + CoA <=> Propanoyl-CoA + Oxaloacetate + H2O (R00931, EC 2.3.3.5). Catalysed by 2-methylcitrate synthase: citZ (BSU6051_29140).
2-Methylcitrate => (Z)-But-2-ene-1,2,3-tricarboxylate. 2-Methylcitrate <=> (Z)-But-2-ene-1,2,3-tricarboxylate + H2O (R04424, EC 4.2.1.79). Catalysed by 2-methylcitrate dehydratase: prpD (BSU6051_24130).
(Z)-But-2-ene-1,2,3-tricarboxylate <=> (2S,3R)-3-Hydroxybutane-1,2,3-tricarboxylate. (2S,3R)-3-Hydroxybutane-1,2,3-tricarboxylate <=> (Z)-But-2-ene-1,2,3-tricarboxylate + H2O (R04425, EC 4.2.1.99). Catalysed by aconitate hydratase A / 2-methylisocitrate dehydratase: citB (BSU6051_18000).
(2S,3R)-3-Hydroxybutane-1,2,3-tricarboxylate <=> Succinate. (2S,3R)-3-Hydroxybutane-1,2,3-tricarboxylate <=> Pyruvate + Succinate (R00409, EC 4.1.3.30). Catalysed by methylisocitrate lyase: prpB (BSU6051_24120).
Propanoyl-CoA <=> Propionyladenylate. Propionyladenylate + CoA <=> AMP + Propanoyl-CoA (R00926, EC 6.2.1.1). Catalysed by acetyl-CoA synthetase: ytcI (BSU6051_29560), acsA (BSU6051_29680).
Propionyladenylate <=> Propanoate. ATP + Propanoate <=> Diphosphate + Propionyladenylate (R01354, EC 6.2.1.1). Catalysed by acetyl-CoA synthetase: ytcI, acsA.
Propanoyl phosphate <=> Propanoyl-CoA. Propanoyl-CoA + Orthophosphate <=> Propanoyl phosphate + CoA (R00921, EC 2.3.1.8). Catalysed by phosphate acetyltransferase: pta (BSU6051_37660).
Thiamin diphosphate + 2-Oxobutanoate => 2-(alpha-Hydroxypropyl)thiamine diphosphate. 2-Oxobutanoate + Thiamin diphosphate <=> 2-(alpha-Hydroxypropyl)thiamine diphosphate + CO2 (R10996, EC 1.2.4.4). Catalysed by 2-oxoisovalerate dehydrogenase E1 component subunit alpha: bkdAA (BSU6051_24050); 2-oxoisovalerate dehydrogenase E1 component subunit beta: bkdAB (BSU6051_24040).
2-(alpha-Hydroxypropyl)thiamine diphosphate + Enzyme N6-(lipoyl)lysine <=> Enzyme N6-(S-propyldihydrolipoyl)lysine + Thiamin diphosphate (R10997, EC 1.2.4.4). Catalysed by 2-oxoisovalerate dehydrogenase E1 component subunit alpha: bkdAA; 2-oxoisovalerate dehydrogenase E1 component subunit beta: bkdAB.
Enzyme N6-(S-propyldihydrolipoyl)lysine => Enzyme N6-(dihydrolipoyl)lysine + Propanoyl-CoA. Propanoyl-CoA + Enzyme N6-(dihydrolipoyl)lysine <=> CoA + Enzyme N6-(S-propyldihydrolipoyl)lysine (R10998, EC 2.3.1.168). Catalysed by 2-oxoisovalerate dehydrogenase E2 component (dihydrolipoyl transacylase): bkdB (BSU6051_24030).
Enzyme N6-(dihydrolipoyl)lysine => Enzyme N6-(lipoyl)lysine. Enzyme N6-(dihydrolipoyl)lysine + NAD+ <=> Enzyme N6-(lipoyl)lysine + NADH + H+ (R07618, EC 1.8.1.4). Catalysed by dihydrolipoyl dehydrogenase: acoL (BSU6051_08090), pdhD (BSU6051_14610), lpdV (BSU6051_24060).
Propanoate <=> Propanoyl phosphate. ATP + Propanoate <=> ADP + Propanoyl phosphate (R01353, EC 2.7.2.1). Catalysed by acetate kinase: ackA (BSU6051_29470).
Propenoyl-CoA => Propanoyl-CoA. Propanoyl-CoA + NADP+ <=> Propenoyl-CoA + NADPH + H+ (R00919, EC 1.3.1.-). Catalysed by acrylyl-CoA reductase (NADPH): yhfP (BSU6051_10320).
beta-Alanine <=> 3-Oxopropanoate. beta-Alanine + 2-Oxoglutarate <=> 3-Oxopropanoate + L-Glutamate (R00908, EC 2.6.1.19). Catalysed by 4-aminobutyrate aminotransferase / (S)-3-amino-2-methylpropionate transaminase / 5-aminovalerate transaminase: gabT (BSU6051_03900).
Acetyl-CoA => Malonyl-CoA. ATP + Acetyl-CoA + HCO3- <=> ADP + Orthophosphate + Malonyl-CoA (R00742, EC 6.4.1.2). Catalysed by acetyl-CoA carboxylase, biotin carboxylase subunit: yngHA (BSU6051_18240), accC (BSU6051_24340); acetyl-CoA carboxylase carboxyl transferase subunit alpha: accA (BSU6051_29200); acetyl-CoA carboxylase carboxyl transferase subunit beta: accD (BSU6051_29210); acetyl-CoA carboxylase biotin carboxyl carrier protein: yngHB (BSU6051_18239), accB (BSU6051_24350).
(S)-Methylmalonate semialdehyde => Propanoyl-CoA. (S)-Methylmalonate semialdehyde + CoA + NAD+ <=> Propanoyl-CoA + CO2 + NADH + H+ (R00935, EC 1.2.1.27). Catalysed by malonate-semialdehyde dehydrogenase (acetylating) / methylmalonate-semialdehyde dehydrogenase: mmsA.
Succinate <=> Succinyl-CoA. ATP + Succinate + CoA <=> ADP + Orthophosphate + Succinyl-CoA (R00405, EC 6.2.1.5). Catalysed by succinyl-CoA synthetase alpha subunit: sucD (BSU6051_16100); succinyl-CoA synthetase beta subunit: sucC (BSU6051_16090).
2-Hydroxybutanoic acid <=> 2-Oxobutanoate. 2-Hydroxybutanoic acid + NAD+ <=> 2-Oxobutanoate + NADH + H+ (R01000, EC 1.1.1.27). Catalysed by L-lactate dehydrogenase: ldh (BSU6051_03050).
Glycerone phosphate => Methylglyoxal. Glycerone phosphate <=> Methylglyoxal + Orthophosphate (R01016, EC 4.2.3.3). Catalysed by methylglyoxal synthase: mgsA (BSU6051_22480).
(S)-Lactaldehyde <=> Methylglyoxal. (S)-Lactaldehyde + NADP+ <=> Methylglyoxal + NADPH + H+ (R02260, EC 1.1.1.283). Catalysed by methylglyoxal/glyoxal reductase: ytbE (BSU6051_29050), yvgN (BSU6051_33400).

The pathway described above: Propanoate metabolism - Bacillus subtilis subsp. subtilis 6051-HGW
KEGG pathway bsh00640
Class: Metabolism > Carbohydrate metabolism

Modules complete in this genome:
Methylcitrate cycle (M00982)
